Alternate carbon metabolism in Saccharomyces cerevisiae S288C
Subsystem of The Consensus Genome-Scale Metabolic Model of Yeast (hongzhonglu/digital_cell_course), a genome-scale metabolic model of Saccharomyces cerevisiae S288C. It holds 6 reactions and 2 genes.

1. beta-glucosidase (methyl-alpha-D-glucoside) (r_4390), EC 3.2.1.21
   H2O + methyl alpha-D-glucopyranoside <-> D-glucose + methanol  (cytoplasm)
   Note: added after the Biolog update (PR #149); seed:rxn09978;methyl alpha-D-glucopyranoside_C Source | MetaNetX ID curated (PR #220)

2. arabinose reductase (D-arabinose) (r_4491)
   D-arabinose + H+ + NADPH -> NADP(+) + D-arabinitol  (cytoplasm)
   Note: added after the Biolog update (PR #149); D-arabinose_C Source

3. D-arabinose 1-dehydrogenase (NADP) (r_0321), EC 1.1.1.117
   D-arabinose + NADP(+) -> D-arabinono-1,4-lactone + H+ + NADPH  (cytoplasm)
   Genes: ARA1

4. D-arabinono-1,4-lactone oxidase (r_0319), EC 1.1.3.37
   D-arabinono-1,4-lactone + oxygen -> dehydro-D-arabinono-1,4-lactone + H+ + hydrogen peroxide  (cytoplasm)
   Genes: ALO1
   Evidence: PMID 10508108
   Note: model.S(601,283) curated (PR #222) | rxnDirection curated (PR #227)

5. Carboxylic ester hydrolases (r_4569), EC 3.1.1.-, 3.1.1.2
   acetate + H+ + Hydroquinone -> H2O + 4-hydroxyphenyl acetate  (cytoplasm)
   Note: metabolites observed in metabolomics data (PR #156)

6. 3-oxopropanoate carboxy-lyase (r_4575), EC 4.1.1.-, 4.2.1.155
   H+ + 3-oxopropanoate -> acetaldehyde + CO2  (cytoplasm)
   Note: metabolites observed in metabolomics data (PR #156)